One subsystem of Path2Models BMID000000141022, a genome-scale metabolic model of Oenococcus oeni (strain ATCC BAA-331 / PSU-1): 12 reactions and 16 genes.
The model assigns no subsystems; reactions are grouped by the KEGG pathway of their KEGG reaction, so a group may be only a fragment of its pathway. Arrows are two-way because the pipeline did not curate directions.

- 2 H(+) + Protein histidine + D-fructofuranose 1-phosphate(2-) <=> beta-D-fructofuranose + Protein N(pi)-phospho-L-histidine in the intracellular. Protein-N(pai)-phosphohistidine:sugar N(pai)-phosphotransferase (EC 2.7.1.69), encoded by OEOE_0233.
- 2 H(+) + D-mannopyranose 6-phosphate(2-) + Protein histidine <=> D-mannopyranose + Protein N(pi)-phospho-L-histidine in the intracellular. Protein-N(pai)-phosphohistidine:sugar N(pai)-phosphotransferase (EC 2.7.1.69), encoded by OEOE_0379 or OEOE_0380 or OEOE_0381 or OEOE_0382 or OEOE_0464 or OEOE_0465 or OEOE_0466.
- H(+) + D-mannopyranose 6-phosphate(2-) + ADP <=> D-mannopyranose + ATP in the intracellular. ATP:D-mannose 6-phosphotransferase (EC 2.7.1.1, 2.7.1.7), encoded by OEOE_0379 or OEOE_0380 or OEOE_0381 or OEOE_0382 or OEOE_0464 or OEOE_0465 or OEOE_0466.
- H(+) + ADP + beta-D-fructofuranose 6-phosphate(2-) <=> beta-D-fructofuranose + ATP in the intracellular. ATP:D-fructose 6-phosphotransferase (EC 2.7.1.1, 2.7.1.4), encoded by OEOE_1708 or MetaCyc_GHNL_1708_MONOMER.
- H(+) + ADP + D-fructofuranose 1-phosphate(2-) <=> beta-D-fructofuranose + ATP in the intracellular. ATP:D-fructose 1-phosphotransferase (EC 2.7.1.3), encoded by OEOE_0233.
- H2O + D-fructofuranose 1,6-bisphosphate(4-) <=> beta-D-fructofuranose 6-phosphate(2-) + phosphate in the intracellular. D-Fructose-1,6-bisphosphate 1-phosphohydrolase (EC 3.1.3.11), encoded by MetaCyc_GHNL_646_MONOMER.
- beta-D-fructofuranose 6-phosphate(2-) <=> D-mannopyranose 6-phosphate(2-) in the intracellular. D-mannose-6-phosphate aldose-ketose-isomerase (EC 5.3.1.8), encoded by OEOE_0249 or MetaCyc_GHNL_249_MONOMER.
- alpha-D-mannose 1-phosphate(2-) <=> D-mannopyranose 6-phosphate(2-) in the intracellular. D-mannose 6-phosphate 1,6-phosphomutase (EC 5.4.2.8), encoded by MetaCyc_GHNL_367_MONOMER.
- H(+) + D-fructofuranose 1,6-bisphosphate(4-) + ADP <=> ATP + beta-D-fructofuranose 6-phosphate(2-) in the intracellular. ATP:D-fructose-6-phosphate 1-phosphotransferase (EC 2.7.1.11), no gene assigned.
- D-fructofuranose 1,6-bisphosphate(4-) <=> D-glyceraldehyde 3-phosphate + glycerone phosphate in the intracellular. D-fructose-1,6-bisphosphate D-glyceraldehyde-3-phosphate-lyase (glycerone-phosphate-forming) (EC 4.1.2.13), no gene assigned.
- glycerone phosphate <=> D-glyceraldehyde 3-phosphate in the intracellular. D-glyceraldehyde-3-phosphate aldose-ketose-isomerase (EC 5.3.1.1), encoded by OEOE_1652 or MetaCyc_GHNL_1652_MONOMER.
- H(+) + GTP + alpha-D-mannose 1-phosphate(2-) <=> diphosphate(3-) + GDP-alpha-D-mannose in the intracellular. GTP:alpha-D-mannose-1-phosphate guanylyltransferase (EC 2.7.7.13), no gene assigned.

Genes: OEOE_1652, MetaCyc_GHNL_1652_MONOMER, OEOE_0233, OEOE_0379, OEOE_0380, OEOE_0381, OEOE_0382, OEOE_0464, OEOE_0465, OEOE_0466, OEOE_1708, MetaCyc_GHNL_1708_MONOMER, OEOE_0249, MetaCyc_GHNL_249_MONOMER, MetaCyc_GHNL_646_MONOMER, MetaCyc_GHNL_367_MONOMER

Subsystem: Fructose and mannose metabolism